One subsystem of Enterobacter-Hormaechei (paromita98/RECONSTRUCTION-OF-GENOME-SCALE-METABOLIC-MODEL), a genome-scale metabolic model of Enterobacter hormaechei: 14 reactions and 3 genes.

1. L-serine ammonia-lyase, EC 4.3.1.19, 4.2.1.16
   L-Serine → Pyruvate + NH3  (cytosol)
   Genes: NZ_CP035385_1_4180690_4179704
   KEGG R00220, R00223; MetaNetX MNXR104339

2. glutathione gamma-glutamylaminopeptidase, EC 3.4.19.13
   H2O + GSH → L-Glutamate + Cys-Gly  (cytosol)
   Genes: NZ_CP035385_1_4470616_4468919
   KEGG R00494; MetaNetX MNXR100136

3. leukotriene-C4 hydrolase, EC 2.3.2.2
   H2O + Leukotriene C4 ⇌ L-Glutamate + LTD4  (cytosol)
   Genes: NZ_CP035385_1_4470616_4468919
   KEGG R09875; MetaNetX MNXR113275

4. (5-Glutamyl)-peptide:amino-acid 5-glutamyltransferase, EC 2.3.2.2
   L-Glutamate + L-3-Cyanoalanine ⇌ H2O + gamma-Glutamyl-beta-cyanoalanine  (cytosol)
   Genes: NZ_CP035385_1_4470616_4468919
   KEGG R03970; MetaNetX MNXR105361

5. gamma-glutamyltranspeptidase family protein, EC 2.3.2.2
   H+ + L-Glutamate + L-3-Cyanoalanine → H2O + CO2 + gamma-Glutamyl-3-aminopropiononitrile  (cytosol)
   Genes: NZ_CP035385_1_4470616_4468919

6. gamma-Glutamyl-beta-aminopropiononitrile amidohydrolase, EC 2.3.2.2
   L-Glutamate + 3-Aminopropiononitrile ⇌ H2O + gamma-Glutamyl-3-aminopropiononitrile  (cytosol)
   Genes: NZ_CP035385_1_4470616_4468919
   KEGG R03971; MetaNetX MNXR108560

7. (5-Glutamyl)-peptide:amino-acid 5-glutamyltransferase, EC 2.3.2.2
   Leukotriene C4 + Amino acid ⇌ LTD4 + 5-L-Glutamyl amino acid  (cytosol)
   Genes: NZ_CP035385_1_4470616_4468919
   KEGG R03867; MetaNetX MNXR108487

8. (5-L-glutamyl)-peptide:amino-acid 5-glutamyltransferase, EC 2.3.2.2
   H+ + (5-L-Glutamyl)-peptide + Amino acid ⇌ Peptide + 5-L-Glutamyl amino acid  (cytosol)
   Genes: NZ_CP035385_1_4470616_4468919
   KEGG R04159; MetaNetX MNXR108697

9. (5-L-glutamyl)-peptide:taurine 5-glutamyltransferase, EC 2.3.2.2
   H+ + Taurine + (5-L-Glutamyl)-peptide ⇌ 5-Glutamyl-taurine + Peptide  (cytosol)
   Genes: NZ_CP035385_1_4470616_4468919
   KEGG R01687; MetaNetX MNXR107121

10. (5-L-glutamyl)-peptide:Se-Methylselenocysteine 5-glutamyltransferase, EC 2.3.2.2
   H+ + (5-L-Glutamyl)-peptide + Se-Methylselenocysteine ⇌ Peptide + 5-L-Glutamyl-Se-methylselenocysteine  (cytosol)
   Genes: NZ_CP035385_1_4470616_4468919
   KEGG R04935; MetaNetX MNXR109232

11. glutathione:L-amino-acid 5-glutamyltransferase, EC 2.3.2.2
   GSH + L-Amino acid ⇌ Cys-Gly + (5-L-Glutamyl)-L-amino acid  (cytosol)
   Genes: NZ_CP035385_1_4470616_4468919
   KEGG R01262; MetaNetX MNXR106892

12. L-threonine ammonia-lyase (2-oxobutanoate-forming), EC 4.3.1.19, 4.2.1.16
   L-Threonine → NH3 + 2-Oxobutyrate  (cytosol)
   Genes: NZ_CP035385_1_4671423_4669882
   KEGG R00996; MetaNetX MNXR104714

13. gamma-glutamyltranspeptidase family protein, EC 2.3.2.2
   H2O + R-S-Glutathione → L-Glutamate + R-S-Alanylglycine  (cytosol)
   Genes: NZ_CP035385_1_4470616_4468919

14. (5-Glutamyl)-peptide:amino-acid 5-glutamyltransferase, EC 2.3.2.2
   H2O + H+ + R-S-Glutathione → L-Glutamate + R-S-Cysteinylglycine  (cytosol)
   Genes: NZ_CP035385_1_4470616_4468919
   KEGG R03916; MetaNetX MNXR108524

Subsystem: hypoglycin biosynthesis